Starch metabolism in an organism or community that the file does not name
Subsystem of NT5001 (franciscozorrilla/melanie_screen_GEMs), a genome-scale metabolic model of an organism or community that the file does not name. It holds 3 reactions and 2 genes.
The model file names no subsystems; reactions are grouped by the subsystem or pathway that their identifiers have in BiGG, VMH, KEGG or MetaCyc, so a group may be only a fragment of its pathway.

1. Starch hydrolysis by alpha-1,4-amylase and alpha-1,6 pullulanase (AMYe)
   499 H2O + Starch n=1200 repeat units (300 repeat units amylose, 900 repeat units amylopectin, corresponds to potatoe starch) -> 100 D-Glucose + 100 Maltose + 300 Maltotriose  (extracellular space)
   Genes: NZ_AP025240_1_1508 and NZ_AP025240_1_3164

2. Amylose hydrolysis by alpha-1,4-amylase (AMYLe)
   199 H2O + Amylose (n=300 repeat units, alpha-1,4-glc) -> 100 D-Glucose + 100 Maltose  (extracellular space)
   Genes: NZ_AP025240_1_1508

3. Pullulane hydrolysis by alpha-1,6 pullulanase and ? (PULLe)
   399 H2O + Pullulan (n=1200 repeat units, alpha-1,4 and alph-1,6 bounds) -> 400 Maltotriose  (extracellular space)
   Genes: NZ_AP025240_1_3164

Genes: NZ_AP025240_1_1508, NZ_AP025240_1_3164